A KEGG organism pathway
Organism: Vreelandella aquamarina SCSIO 43005 (Prokaryotes > Bacteria > other Gammaproteobacteria > Vreelandella)
The steps and any description are KEGG's general ones. This genome's genes are matched to them by orthology.

Reaction sequence 1
Step 1: UDP => dUDP. dUDP + Thioredoxin disulfide + H2O <=> Thioredoxin + UDP (R02018, EC 1.17.4.1). Catalysed by ribonucleoside-diphosphate reductase alpha chain: CTT34_00650, CTT34_11105; ribonucleoside-diphosphate reductase beta chain: nrdF (CTT34_11100).
Step 2: dUDP <=> dUTP. ATP + dUDP <=> ADP + dUTP (R02331, EC 2.7.4.6). Catalysed by nucleoside-diphosphate kinase: CTT34_03435.
Step 3: dUTP => dUMP. dUTP + H2O <=> dUMP + Diphosphate (R02100, EC 3.6.1.23). Catalysed by dUTP diphosphatase: CTT34_02705.
Step 4: dUMP => dTMP. dUMP + 5,10-Methylenetetrahydrofolate <=> Dihydrofolate + dTMP (R02101, EC 2.1.1.45). Catalysed by thymidylate synthase: CTT34_12285.
Step 5: dTMP => dTDP. ATP + dTMP <=> ADP + dTDP (R02094, EC 2.7.4.9). Catalysed by dTMP kinase: CTT34_11180.
Step 6: dTDP <=> dTTP. ATP + dTDP <=> ADP + dTTP (R02093, EC 2.7.4.6). Catalysed by nucleoside-diphosphate kinase: CTT34_03435.

Reaction sequence 2
Step 1: UMP <=> UDP. ATP + UMP <=> ADP + UDP (R00158, EC 2.7.4.22). Catalysed by uridylate kinase: CTT34_02805.
Step 2: UDP <=> UTP. ATP + UDP <=> ADP + UTP (R00156, EC 2.7.4.6). Catalysed by nucleoside-diphosphate kinase: CTT34_03435.
Step 3: UTP => CTP. ATP + UTP + Ammonia <=> ADP + Orthophosphate + CTP (R00571, EC 6.3.4.2). Catalysed by CTP synthase: pyrG (CTT34_03750). Alternatively: ATP + UTP + L-Glutamine + H2O <=> ADP + Orthophosphate + CTP + L-Glutamate (R00573, EC 6.3.4.2). Catalysed by CTP synthase: pyrG.
Step 4: CTP <=> CDP. ATP + CDP <=> ADP + CTP (R00570, EC 2.7.4.6). Catalysed by nucleoside-diphosphate kinase: CTT34_03435.

Reaction sequence 3
Step 1: ADP => dADP. dADP + Thioredoxin disulfide + H2O <=> Thioredoxin + ADP (R02017, EC 1.17.4.1). Catalysed by ribonucleoside-diphosphate reductase alpha chain: CTT34_00650, CTT34_11105; ribonucleoside-diphosphate reductase beta chain: nrdF.
Step 2: dADP => dATP. ATP + dADP <=> ADP + dATP (R01137, EC 2.7.4.6). Catalysed by nucleoside-diphosphate kinase: CTT34_03435.
Step 3: New starting compound: GDP => dGDP. dGDP + Thioredoxin disulfide + H2O <=> GDP + Thioredoxin (R02019, EC 1.17.4.1). Catalysed by ribonucleoside-diphosphate reductase alpha chain: CTT34_00650, CTT34_11105; ribonucleoside-diphosphate reductase beta chain: nrdF.
Step 4: dGDP => dGTP. ATP + dGDP <=> ADP + dGTP (R01857, EC 2.7.4.6). Catalysed by nucleoside-diphosphate kinase: CTT34_03435.
Step 5: New starting compound: CDP => dCDP. dCDP + Thioredoxin disulfide + H2O <=> Thioredoxin + CDP (R02024, EC 1.17.4.1). Catalysed by ribonucleoside-diphosphate reductase alpha chain: CTT34_00650, CTT34_11105; ribonucleoside-diphosphate reductase beta chain: nrdF.
Step 6: dCDP <=> dCTP. ATP + dCDP <=> ADP + dCTP (R02326, EC 2.7.4.6). Catalysed by nucleoside-diphosphate kinase: CTT34_03435.
Step 7: New starting compound: UDP => dUDP. Reaction R02018 (CTT34_00650, CTT34_11105, nrdF), as in step 1 of reaction sequence 1.
Step 8: dUDP <=> dUTP. Reaction R02331 (CTT34_03435), as in step 2 of reaction sequence 1.

Reaction sequence 4
Step 1: L-Glutamine => Carbamoyl phosphate. 2 ATP + L-Glutamine + HCO3- + H2O <=> 2 ADP + Orthophosphate + L-Glutamate + Carbamoyl phosphate (R00575, EC 6.3.5.5). Catalysed by carbamoyl-phosphate synthase large subunit: carB (CTT34_01780); carbamoyl-phosphate synthase small subunit: CTT34_01775.
Step 2: Carbamoyl phosphate => N-Carbamoyl-L-aspartate. Carbamoyl phosphate + L-Aspartate <=> Orthophosphate + N-Carbamoyl-L-aspartate (R01397, EC 2.1.3.2). Catalysed by aspartate carbamoyltransferase catalytic subunit: CTT34_00185.
Step 3: N-Carbamoyl-L-aspartate <=> (S)-Dihydroorotate. (S)-Dihydroorotate + H2O <=> N-Carbamoyl-L-aspartate (R01993, EC 3.5.2.3). Catalysed by dihydroorotase: CTT34_09615.
Step 4: (S)-Dihydroorotate <=> Orotate. (S)-Dihydroorotate + Quinone <=> Orotate + Hydroquinone (R01868, EC 1.3.5.2). Catalysed by dihydroorotate dehydrogenase: CTT34_05725.
Step 5: Orotate + 5-Phospho-alpha-D-ribose 1-diphosphate <=> Orotidine 5'-phosphate. Orotidine 5'-phosphate + Diphosphate <=> Orotate + 5-Phospho-alpha-D-ribose 1-diphosphate (R01870, EC 2.4.2.10). Catalysed by orotate phosphoribosyltransferase: CTT34_17975.
Step 6: Orotidine 5'-phosphate => UMP. Orotidine 5'-phosphate <=> UMP + CO2 (R00965, EC 4.1.1.23). Catalysed by orotidine-5'-phosphate decarboxylase: CTT34_06495.

Further reactions
- Uracil => UMP. UMP + Diphosphate <=> Uracil + 5-Phospho-alpha-D-ribose 1-diphosphate (R00966, EC 2.4.2.9). Catalysed by uracil phosphoribosyltransferase: CTT34_08140.
- UMP => Uridine. UMP + H2O <=> Uridine + Orthophosphate (R00963, EC 3.1.3.5). Catalysed by 5'/3'-nucleotidase: CTT34_14195.
- UMP => Uracil. UMP + H2O <=> Uracil + D-Ribose 5-phosphate (R12955, EC 3.2.2.10). Catalysed by pyrimidine/purine-5'-nucleotide nucleosidase: CTT34_09720.
- dUMP => dUDP. ATP + dUMP <=> ADP + dUDP (R02098, EC 2.7.4.9). Catalysed by dTMP kinase: CTT34_11180.
- dUMP => Deoxyuridine. dUMP + H2O <=> Deoxyuridine + Orthophosphate (R02102, EC 3.1.3.5). Catalysed by 5'/3'-nucleotidase: CTT34_14195.
- Deoxyuridine <=> Uracil. Deoxyuridine + Orthophosphate <=> Uracil + 2-Deoxy-D-ribose 1-phosphate (R02484, EC 2.4.2.4). Catalysed by thymidine phosphorylase: deoA (CTT34_04595).
- dTMP => Thymidine. dTMP + H2O <=> Thymidine + Orthophosphate (R01569, EC 3.1.3.5). Catalysed by 5'/3'-nucleotidase: CTT34_14195.
- dTMP => Thymine. dTMP + H2O <=> Thymine + 2-Deoxy-D-ribose 1-phosphate (R12956, EC 3.2.2.10). Catalysed by pyrimidine/purine-5'-nucleotide nucleosidase: CTT34_09720.
- Thymidine <=> Thymine + 2-Deoxy-D-ribose 1-phosphate. Thymidine + Orthophosphate <=> Thymine + 2-Deoxy-D-ribose 1-phosphate (R01570, EC 2.4.2.4). Catalysed by thymidine phosphorylase: deoA.
- dTTP => dTMP. dTTP + H2O <=> dTMP + Diphosphate (R11323, EC 3.6.1.9, 3.6.1.-). Catalysed by nucleoside triphosphate diphosphatase: CTT34_10960; nucleoside triphosphate pyrophosphatase: CTT34_11620.
- UTP => UMP. UTP + H2O <=> UMP + Diphosphate (R00662, EC 3.6.1.9, 3.6.1.-). Catalysed by nucleoside triphosphate diphosphatase: CTT34_10960; nucleoside triphosphate pyrophosphatase: CTT34_11620.
- CTP => CMP. CTP + H2O <=> CMP + Diphosphate (R00515, EC 3.6.1.9, 3.6.1.-). Catalysed by nucleoside triphosphate diphosphatase: CTT34_10960; nucleoside triphosphate pyrophosphatase: CTT34_11620.
- CMP => Cytosine. CMP + H2O <=> Cytosine + D-Ribose 5-phosphate (R00510, EC 3.2.2.10). Catalysed by pyrimidine/purine-5'-nucleotide nucleosidase: CTT34_09720.
- CMP => Cytidine. CMP + H2O <=> Cytidine + Orthophosphate (R00511, EC 3.1.3.5). Catalysed by 5'/3'-nucleotidase: CTT34_14195.
- CMP <=> CDP. ATP + CMP <=> ADP + CDP (R00512, EC 2.7.4.25). Catalysed by CMP/dCMP kinase: CTT34_09805.
- dCMP => Deoxycytidine. dCMP + H2O <=> Deoxycytidine + Orthophosphate (R01664, EC 3.1.3.5). Catalysed by 5'/3'-nucleotidase: CTT34_14195.
- dCMP <=> dCDP. ATP + dCMP <=> ADP + dCDP (R01665, EC 2.7.4.25). Catalysed by CMP/dCMP kinase: CTT34_09805.
- 2'-Deoxy-5-hydroxymethylcytidine-5'-diphosphate => 2'-Deoxy-5-hydroxymethylcytidine-5'-triphosphate. 2'-Deoxy-5-hydroxymethylcytidine-5'-diphosphate + ATP <=> 2'-Deoxy-5-hydroxymethylcytidine-5'-triphosphate + ADP (R00139, EC 2.7.4.6). Catalysed by nucleoside-diphosphate kinase: CTT34_03435.
- Deoxycytidine => Deoxyuridine. Deoxycytidine + H2O <=> Deoxyuridine + Ammonia (R02485, EC 3.5.4.5). Catalysed by cytidine deaminase: cdd (CTT34_04580).
- dCTP => dUTP. dCTP + H2O <=> dUTP + Ammonia (R02325, EC 3.5.4.13). Catalysed by dCTP deaminase: CTT34_08045.
- Cytidine => Uridine. Cytidine + H2O <=> Uridine + Ammonia (R01878, EC 3.5.4.5). Catalysed by cytidine deaminase: cdd.
- 3'-UMP => Uridine. 3'-UMP + H2O <=> Uridine + Orthophosphate (R01877, EC 3.1.3.6). Catalysed by 5'/3'-nucleotidase: CTT34_14195.
- 3'-CMP => Cytidine. 3'-CMP + H2O <=> Cytidine + Orthophosphate (R02370, EC 3.1.3.6). Catalysed by 5'/3'-nucleotidase: CTT34_14195.

The pathway described above: Pyrimidine metabolism - Vreelandella aquamarina SCSIO 43005
KEGG pathway hmd00240
Class: Metabolism > Nucleotide metabolism

Modules complete in this genome
- Pyrimidine ribonucleotide biosynthesis, UMP => UDP/UTP,CDP/CTP (M00052)
- Deoxyribonucleotide biosynthesis, ADP/GDP/CDP/UDP => dATP/dGTP/dCTP/dUTP (M00053)
- Pyrimidine deoxyribonucleotide biosynthesis, UDP => dTTP (M00938)
